Burkholderia.gladioli_10_model (LanCong07/maize): Methionine Metabolism
Organism: Burkholderia gladioli
4 reactions and 2 genes.
The model file names no subsystems; reactions are grouped by the subsystem or pathway that their identifiers have in BiGG, VMH, KEGG or MetaCyc, so a group may be only a fragment of its pathway.

- S-Adenosyl-L-homocysteine + H2O ⇌ Adenosine + L-Homocysteine in the cytosol. Adenosylhomocysteinase (EC 3.3.1.1), encoded by bin1_SPAdes_re_assembly_contigs_fa_57.
- 5-Methyltetrahydrofolate + L-Homocysteine → H+ + L-Methionine + 5,6,7,8-Tetrahydrofolate in the cytosol. Methionine synthase (EC 2.1.1.13), encoded by bin1_SPAdes_re_assembly_contigs_fa_16.
- ATP + H2O + L-Methionine → S-Adenosyl-L-methionine + Phosphate + Diphosphate in the cytosol. Methionine adenosyltransferase (EC 2.5.1.6), no gene assigned.
- L-Homocysteine + 5 Methyltetrahydropteroyltri L glutamate C25H36N8O12 ⇌ Tetrahydropteroyltri L glutamate C24H34N8O12 + L-Methionine in the cytosol. MS_1, no gene assigned.

Genes: bin1_SPAdes_re_assembly_contigs_fa_57, bin1_SPAdes_re_assembly_contigs_fa_16